# Cardiolipin Biosynthesis CL(10:0/i-12:0/i-21:0/i-24:0) (SMP0180617, PW182309)

Organism: Homo sapiens
Category: Metabolite Pathway / Metabolic

## Summary
Cardiolipin (CL) is an important component of the inner mitochondrial membrane where it constitutes about 20% of the total lipid composition. It is essential for the optimal function of numerous enzymes that are involved in mitochondrial energy metabolism (Wikipedia). Cardiolipin biosynthesis occurs mainly in the mitochondria, but there also exists an alternative synthesis route for CDP-diacylglycerol that takes place in the endoplasmic reticulum. This second route may supplement this pathway. All membrane-localized enzymes are coloured dark green in the image. First, dihydroxyacetone phosphate (or glycerone phosphate) from glycolysis is used by the cytosolic enzyme glycerol-3-phosphate dehydrogenase [NAD(+)] to synthesize sn-glycerol 3-phosphate. Second, the mitochondrial outer membrane enzyme glycerol-3-phosphate acyltransferase esterifies an acyl-group to the sn-1 position of sn-glycerol 3-phosphate to form 1-acyl-sn-glycerol 3-phosphate (lysophosphatidic acid or LPA). Third, the enzyme 1-acyl-sn-glycerol-3-phosphate acyltransferase converts LPA into phosphatidic acid (PA or 1,2-diacyl-sn-glycerol 3-phosphate) by esterifying an acyl-group to the sn-2 position of the glycerol backbone. PA is then transferred to the inner mitochondrial membrane to continue cardiolipin synthesis. Fourth, magnesium-dependent phosphatidate cytidylyltransferase catalyzes the conversion of PA into CDP-diacylglycerol. Fifth, CDP-diacylglycerol--glycerol-3-phosphate 3-phosphatidyltransferase synthesizes phosphatidylglycerophosphate (PGP). Sixth, phosphatidylglycerophosphatase and protein-tyrosine phosphatase dephosphorylates PGP to form phosphatidylglycerol (PG). Last, cardiolipin synthase catalyzes the synthesis of cardiolipin by transferring a phosphatidyl group from a second CDP-diacylglycerol to PG. It requires a divalent metal cation cofactor.

## Proteins
Glycerol-3-phosphate dehydrogenase [NAD(+)], cytoplasmic (GPD1, P21695); 1-Acyl-sn-glycerol-3-phosphate acyltransferase epsilon (AGPAT5, Q9NUQ2); Phosphatidate cytidylyltransferase 2 (CDS2, O95674); CDP-diacylglycerol--glycerol-3-phosphate 3-phosphatidyltransferase, mitochondrial (PGS1, Q32NB8); Phosphatidylglycerophosphatase and protein-tyrosine phosphatase 1 (PTPMT1, Q8WUK0); Cardiolipin synthase (CRLS1, Q9UJA2); Glycerol-3-phosphate acyltransferase

## Genes in the diagram
GPAM

## Metabolites
CDP-DG(i-21:0/i-24:0); Coenzyme A; Cytidine monophosphate; Cytidine triphosphate; Decanoyl-CoA; Dihydroxyacetone phosphate; Glycerol 3-phosphate; Hydrogen Ion; Isododecanoyl-CoA; LysoPA(10:0/0:0); NAD; NADH; PA(10:0/i-12:0); PG(16:0/16:0); Phosphate; Pyrophosphate; Water

## Reactions among these elements
1. Dihydroxyacetone phosphate + NADH => Glycerol 3-phosphate + NAD; catalyst: Glycerol-3-phosphate dehydrogenase [NAD(+)], cytoplasmic (GPD1)
2. Decanoyl-CoA + Glycerol 3-phosphate => Coenzyme A + LysoPA(10:0/0:0); catalyst: Glycerol-3-phosphate acyltransferase (GPAM), glycerol-3-phosphate acyltransferase
3. LysoPA(10:0/0:0) + Isododecanoyl-CoA => Coenzyme A + PA(10:0/i-12:0); catalyst: 1-Acyl-sn-glycerol-3-phosphate acyltransferase epsilon

## References
PMID 16678169, PMID 21173190, PMID 22409430, PMID 18238778, PMID 16460752, PMID 24549054, PMID 7772607, PMID 14702039, PMID 17974005